ATP-driven transport in an organism or community that the file does not name
Subsystem of SRR9275346.asm1 (Gibbons-Lab/2021_microbiome_course_data), a genome-scale metabolic model of an organism or community that the file does not name. It holds 12 reactions and 18 genes.
The model file names no subsystems; reactions are grouped by the subsystem or pathway that their identifiers have in BiGG, VMH, KEGG or MetaCyc, so a group may be only a fragment of its pathway.

1. L-arginine transport via ABC system (ARGabc), EC 3.6.3.21
   L-Arginine [extracellular space] + ATP [cytosol] + H2O [cytosol] -> ADP [cytosol] + L-Arginine [cytosol] + H+ [cytosol] + Phosphate [cytosol]
   Genes: k141_456_41 or k141_512_197 or k141_512_84 or k141_512_85 or (k141_512_83 and k141_512_85) or (k141_512_82 and k141_512_84 and k141_512_85)
   Rhea 29879, 29880; MetaNetX MNXR95952

2. L-asparagine transport via ABC system (ASNabc)
   L-Asparagine [extracellular space] + ATP [cytosol] + H2O [cytosol] -> ADP [cytosol] + L-Asparagine [cytosol] + H+ [cytosol] + Phosphate [cytosol]
   Genes: k141_456_41 or k141_512_197 or k141_512_84 or k141_512_85
   MetaNetX MNXR96065

3. Glycine transport via ABC system (GLYabc)
   ATP [cytosol] + Glycine [extracellular space] + H2O [cytosol] -> ADP [cytosol] + Glycine [cytosol] + H+ [cytosol] + Phosphate [cytosol]
   Genes: k141_456_41 or k141_512_197 or k141_512_84 or k141_512_85
   MetaNetX MNXR100367

4. L-lysine transport via ABC system (LYSabc), EC 3.6.3.21
   ATP [cytosol] + H2O [cytosol] + L-Lysine [extracellular space] -> ADP [cytosol] + H+ [cytosol] + L-Lysine [cytosol] + Phosphate [cytosol]
   Genes: k141_456_41 or k141_512_166 or k141_512_197 or k141_512_84 or k141_512_85
   Rhea 29887, 29888; MetaNetX MNXR101265

5. NAabc
   ATP [cytosol] + H2O [cytosol] + Sodium [extracellular space] -> ADP [cytosol] + H+ [cytosol] + Sodium [cytosol] + Phosphate [cytosol]
   Genes: k141_711_294 or k141_711_305 or k141_848_64

6. NO3abc
   ATP [cytosol] + H2O [cytosol] + Nitrate [extracellular space] -> ADP [cytosol] + H+ [cytosol] + Nitrate [cytosol] + Phosphate [cytosol]
   Genes: k141_711_504

7. PHEabc
   ATP [cytosol] + H2O [cytosol] + L-Phenylalanine [extracellular space] -> ADP [cytosol] + H+ [cytosol] + L-Phenylalanine [cytosol] + Phosphate [cytosol]
   Genes: k141_456_41 or k141_512_197 or k141_512_84 or k141_512_85

8. Raffinose transport via ABC system (import) (RAFFabc)
   ATP [cytosol] + H2O [cytosol] + Raffinose [extracellular space] -> ADP [cytosol] + H+ [cytosol] + Phosphate [cytosol] + Raffinose [cytosol]
   Genes: k141_340_52 and k141_340_53
   MetaNetX MNXR103417

9. L-serine transport via ABC system (SERabc)
   ATP [cytosol] + H2O [cytosol] + L-Serine [extracellular space] -> ADP [cytosol] + H+ [cytosol] + Phosphate [cytosol] + L-Serine [cytosol]
   Genes: k141_456_41 or k141_512_197 or k141_512_84 or k141_512_85
   MetaNetX MNXR104351

10. L-threonine transport via ABC system (THRabc)
   ATP [cytosol] + H2O [cytosol] + L-Threonine [extracellular space] -> ADP [cytosol] + H+ [cytosol] + Phosphate [cytosol] + L-Threonine [cytosol]
   Genes: k141_456_41 or k141_512_197 or k141_512_84 or k141_512_85 or (k141_512_225 and k141_512_226 and k141_512_227 and k141_512_228 and k141_512_229)
   MetaNetX MNXR104849

11. TRPabc
   ATP [cytosol] + H2O [cytosol] + L-Tryptophan [extracellular space] -> ADP [cytosol] + H+ [cytosol] + Phosphate [cytosol] + L-Tryptophan [cytosol]
   Genes: k141_456_41 or k141_512_197 or k141_512_84 or k141_512_85

12. TYRabc
   ATP [cytosol] + H2O [cytosol] + L-Tyrosine [extracellular space] -> ADP [cytosol] + H+ [cytosol] + Phosphate [cytosol] + L-Tyrosine [cytosol]
   Genes: k141_456_41 or k141_512_197 or k141_512_84 or k141_512_85

Genes: k141_456_41, k141_512_197, k141_512_84, k141_512_85, k141_512_83, k141_512_82, k141_512_166, k141_711_294, k141_711_305, k141_848_64, k141_711_504, k141_340_52, k141_340_53, k141_512_225, k141_512_226, k141_512_227, k141_512_228, k141_512_229